E. coli iJR904 (bioasp/meneco-pp): Nucleotide Salvage Pathway
Organism: an organism or community that the file does not name
111 reactions.
The model file names no subsystems; reactions are grouped by the subsystem or pathway that their identifiers have in BiGG, VMH, KEGG or MetaCyc, so a group may be only a fragment of its pathway.

1. 2',3'-cyclic-nucleotide phosphodiesterase (UMP) (periplasm) (23PDE2pp), EC 3.1.4.16
   2',3'-Cyclic UMP + H2O => 3 UMP C9H11N2O9P + H+  (periplasm)

2. 3'-nucleotidase (UMP) (periplasm) (3NTD2pp), EC 3.1.3.6
   3 UMP C9H11N2O9P + H2O => Phosphate + Uridine  (periplasm)

3. 2',3'-cyclic-nucleotide phosphodiesterase (AMP) (periplasm) (23PDE7pp), EC 3.1.4.16
   2',3'-Cyclic AMP + H2O => 3 AMP C10H12N5O7P + H+  (periplasm)

4. 3'-nucleotidase (AMP) (periplasm) (3NTD7pp), EC 3.1.3.6
   3 AMP C10H12N5O7P + H2O => Adenosine + Phosphate  (periplasm)

5. 3'-nucleotidase (CMP) (periplasm) (3NTD4pp), EC 3.1.3.6
   3 CMP C9H12N3O8P + H2O => Phosphate + Cytidine  (periplasm)

6. 3'-nucleotidase (GMP) (periplasm) (3NTD9pp), EC 3.1.3.6
   Guanosine 3 phosphate C10H12N5O8P + H2O => Guanosine + Phosphate  (periplasm)

7. Adentylate kinase (GTP) (ADK3), EC 2.7.4.10, 2.7.4.4
   AMP C10H12N5O7P + GTP C10H12N5O14P3 <=> ADP C10H12N5O10P2 + GDP C10H12N5O11P2  (cytosol)

8. Adenylate cyclase (ADNCYC), EC 4.6.1.1
   ATP C10H12N5O13P3 => CAMP C10H11N5O6P + Diphosphate  (cytosol)

9. 3',5'-cyclic-nucleotide phosphodiesterase (PDE1), EC 3.1.4.17, 3.1.4.53
   CAMP C10H11N5O6P + H2O => H+ + AMP C10H12N5O7P  (cytosol)

10. ADPribose diphosphatase (ADPRDP), EC 3.6.1.13
   ADPribose C15H21N5O14P2 + H2O => 2 H+ + Alpha-D-Ribose 5-phosphate + AMP C10H12N5O7P  (cytosol)

11. AMP nucleosidase (AMPN), EC 3.2.2.4
   AMP C10H12N5O7P + H2O => Alpha-D-Ribose 5-phosphate + Adenine  (cytosol)

12. Adenine deaminase (ADD), EC 3.5.4.2
   Adenine + H+ + H2O => Hypoxanthine + Ammonium  (cytosol)

13. Hypoxanthine dehydrogenase (HXAND), EC 1.17.1.4
   H2O + Hypoxanthine + NAD+ => H+ + Xanthine + NADH  (cytosol)

14. Purine-nucleoside phosphorylase (Xanthosine) (PUNP7), EC 2.4.2.-, 2.4.2.1
   Phosphate + Xanthosine <=> Alpha-D-Ribose 1-phosphate + Xanthine  (cytosol)

15. Purine-nucleoside phosphorylase (Adenosine) (PUNP1), EC 2.4.2.1
   Adenosine + Phosphate <=> Alpha-D-Ribose 1-phosphate + Adenine  (cytosol)

16. Adenine phosphoribosyltransferase (ADPT), EC 2.4.2.7, 2.4.2.8
   Adenine + 5-Phospho-alpha-D-ribose 1-diphosphate => Diphosphate + AMP C10H12N5O7P  (cytosol)

17. Purine-nucleoside phosphorylase (Guanosine) (PUNP3), EC 2.4.2.1, 2.4.2.15
   Guanosine + Phosphate <=> Alpha-D-Ribose 1-phosphate + Guanine  (cytosol)

18. Guanine deaminase (GUAD), EC 3.5.4.3
   Guanine + H+ + H2O => Xanthine + Ammonium  (cytosol)

19. Xanthine dehydrogenase (XAND), EC 1.17.1.4
   H2O + NAD+ + Xanthine => Urate C5H4N4O3 + H+ + NADH  (cytosol)

20. Xanthine phosphoribosyltransferase (XPPT), EC 2.4.2.22, 2.4.2.8
   5-Phospho-alpha-D-ribose 1-diphosphate + Xanthine => Diphosphate + Xanthosine 5'-phosphate  (cytosol)

21. 5'-nucleotidase (XMP) (NTD10), EC 3.1.3.5
   H2O + Xanthosine 5'-phosphate => Xanthosine + Phosphate  (cytosol)

22. Xanthosine hydrolase (XTSNH), EC 3.2.2.1
   H2O + Xanthosine => Xanthine + rib-D  (cytosol)

23. Guanine phosphoribosyltransferase (GUAPRT), EC 2.4.2.22, 2.4.2.7, 2.4.2.8
   Guanine + 5-Phospho-alpha-D-ribose 1-diphosphate => GMP C10H12N5O8P + Diphosphate  (cytosol)

24. Guanylate kinase (GMP:ATP) (GK1), EC 2.7.4.8
   ATP C10H12N5O13P3 + GMP C10H12N5O8P <=> ADP C10H12N5O10P2 + GDP C10H12N5O11P2  (cytosol)

25. 5'-nucleotidase (GMP) (NTD9), EC 3.1.3.5
   GMP C10H12N5O8P + H2O => Guanosine + Phosphate  (cytosol)

26. Guanosine kinase (GSNK), EC 2.7.1.73
   ATP C10H12N5O13P3 + Guanosine => ADP C10H12N5O10P2 + H+ + GMP C10H12N5O8P  (cytosol)

27. Purine-nucleoside phosphorylase (Deoxyguanosine) (PUNP4), EC 2.4.2.1, 2.4.2.4
   Deoxyguanosine + Phosphate <=> Guanine + 2-Deoxy-D-ribose 1-phosphate  (cytosol)

28. Deoxyuridine phosphorylase (DURIPP), EC 2.4.2.1, 2.4.2.2, 2.4.2.3
   Deoxyuridine + Phosphate <=> Uracil + 2-Deoxy-D-ribose 1-phosphate  (cytosol)

29. Purine-nucleoside phosphorylase (Deoxyinosine) (PUNP6), EC 2.4.2.1, 2.4.2.4
   Deoxyinosine + Phosphate <=> Hypoxanthine + 2-Deoxy-D-ribose 1-phosphate  (cytosol)

30. Hypoxanthine phosphoribosyltransferase (Hypoxanthine) (HXPRT), EC 2.4.2.8
   Hypoxanthine + 5-Phospho-alpha-D-ribose 1-diphosphate => IMP C10H11N4O8P + Diphosphate  (cytosol)

31. 5'-nucleotidase (IMP) (NTD11), EC 3.1.3.5, 3.1.3.99
   H2O + IMP C10H11N4O8P => Inosine + Phosphate  (cytosol)

32. Inosine hydrolase (INSH), EC 3.2.2.1, 3.2.2.2, 3.2.2.8
   H2O + Inosine => Hypoxanthine + rib-D  (cytosol)

33. Purine-nucleoside phosphorylase (Inosine) (PUNP5), EC 2.4.2.1, 2.4.2.15
   Inosine + Phosphate <=> Hypoxanthine + Alpha-D-Ribose 1-phosphate  (cytosol)

34. Pyrimidine-nucleoside phosphorylase (uracil) (PYNP2r), EC 2.4.2.2, 2.4.2.3
   Phosphate + Uridine <=> Alpha-D-Ribose 1-phosphate + Uracil  (cytosol)

35. Pyrimidine oxygenase (PYROX)
   H+ + NADH + O2 + Uracil => Ureidoacrylate peracid + NAD+  (cytosol)

36. Peroxyureidoacrylate hydrolase (URACPAH), EC 3.5.1.110
   H2O + Ureidoacrylate peracid => H+ + Carbamate + Peroxyaminoacrylate  (cytosol)

37. Peroxyaminoacrylate reductase (POAACR)
   NADH + Peroxyaminoacrylate => H2O + 3-Aminoacrylate + NAD+  (cytosol)

38. Uracil phosphoribosyltransferase (UPPRT), EC 2.4.2.9
   5-Phospho-alpha-D-ribose 1-diphosphate + Uracil => UMP C9H11N2O9P + Diphosphate  (cytosol)

39. 5'-nucleotidase (UMP) (NTD2), EC 3.1.3.5
   H2O + UMP C9H11N2O9P => Uridine + Phosphate  (cytosol)

40. UMP kinase (UMPK), EC 2.7.4.14, 2.7.4.22, 2.7.4.4
   ATP C10H12N5O13P3 + UMP C9H11N2O9P <=> ADP C10H12N5O10P2 + UDP C9H11N2O12P2  (cytosol)

41. Nucleoside-diphosphate kinase (ATP:UDP) (NDPK2), EC 2.7.4.6
   ATP C10H12N5O13P3 + UDP C9H11N2O12P2 <=> ADP C10H12N5O10P2 + UTP C9H11N2O15P3  (cytosol)

42. Nucleoside triphosphate pyrophosphorylase (utp) (NTPP8), EC 3.6.1.8, 3.6.1.9
   H2O + UTP C9H11N2O15P3 => H+ + UMP C9H11N2O9P + Diphosphate  (cytosol)

43. Ribonucleoside-triphosphate reductase (UTP) (flavodoxin) (RNTR4c2)
   2 Flavodoxin reduced + 2 H+ + UTP C9H11N2O15P3 => 2 Flavodoxin semi oxidized + H2O + DUTP C9H11N2O14P3  (cytosol)

44. DUTP diphosphatase (DUTPDP), EC 3.6.1.-, 3.6.1.23, 3.6.1.9
   DUTP C9H11N2O14P3 + H2O => DUMP C9H11N2O8P + H+ + Diphosphate  (cytosol)

45. 5'-nucleotidase (dUMP) (NTD1), EC 3.1.3.5, 3.1.3.89
   DUMP C9H11N2O8P + H2O => Phosphate + Deoxyuridine  (cytosol)

46. Deoxyuridine kinase (ATP:Deoxyuridine) (DURIK1), EC 2.7.1.145, 2.7.1.21
   ATP C10H12N5O13P3 + Deoxyuridine => DUMP C9H11N2O8P + ADP C10H12N5O10P2 + H+  (cytosol)

47. Thymidylate synthase (TMDS), EC 2.1.1.45
   DUMP C9H11N2O8P + 5,10-Methylenetetrahydrofolate => 7,8-Dihydrofolate + DTMP C10H13N2O8P  (cytosol)

48. DTMP kinase (DTMPK), EC 2.7.4.12, 2.7.4.13, 2.7.4.9
   ATP C10H12N5O13P3 + DTMP C10H13N2O8P <=> ADP C10H12N5O10P2 + DTDP C10H13N2O11P2  (cytosol)

49. Nucleoside-diphosphate kinase (ATP:dTDP) (NDPK4), EC 2.7.4.6
   ATP C10H12N5O13P3 + DTDP C10H13N2O11P2 <=> ADP C10H12N5O10P2 + DTTP C10H13N2O14P3  (cytosol)

50. Nucleoside triphosphate pyrophosphorylase (dttp) (NTPP7), EC 3.6.1.19, 3.6.1.9
   DTTP C10H13N2O14P3 + H2O => H+ + DTMP C10H13N2O8P + Diphosphate  (cytosol)

51. 5'-nucleotidase (dTMP) (NTD5), EC 3.1.3.35, 3.1.3.5, 3.1.3.89
   DTMP C10H13N2O8P + H2O => Thymidine C10H14N2O5 + Phosphate  (cytosol)

52. Thymidine kinase (ATP:thymidine) (TMDK1), EC 2.7.1.145, 2.7.1.21
   ATP C10H12N5O13P3 + Thymidine C10H14N2O5 => ADP C10H12N5O10P2 + H+ + DTMP C10H13N2O8P  (cytosol)

53. Nucleoside-diphosphate kinase (ATP:dUDP) (NDPK6), EC 2.7.4.6
   ATP C10H12N5O13P3 + DUDP C9H11N2O11P2 <=> ADP C10H12N5O10P2 + DUTP C9H11N2O14P3  (cytosol)

54. Ribonucleoside-diphosphate reductase (UDP) (RNDR4), EC 1.17.4.1
   Reduced thioredoxin + UDP C9H11N2O12P2 => H2O + Oxidized thioredoxin + DUDP C9H11N2O11P2  (cytosol)

55. Ribonucleoside-diphosphate reductase (UDP) (glutaredoxin) (RNDR4b)
   Glutaredoxin (reduced) + UDP C9H11N2O12P2 => H2O + Glutaredoxin (oxidized) + DUDP C9H11N2O11P2  (cytosol)

56. Insosine kinase (INSK), EC 2.7.1.73
   ATP C10H12N5O13P3 + Inosine => IMP C10H11N4O8P + ADP C10H12N5O10P2 + H+  (cytosol)

57. Ap4A synthetase (AP4AS), EC 2.7.7
   2 ATP C10H12N5O13P3 + H+ => Diphosphate + P1,P4-Bis(5'-adenosyl) tetraphosphate  (cytosol)

58. ATP amine hydrolysis (spontaneous) (ATPHs), EC 3.5.4.17, 3.5.4.18
   ATP C10H12N5O13P3 + H+ + H2O => ITP C10H11N4O14P3 + Ammonium  (cytosol)

59. Adentylate kinase (ITP) (ADK4)
   AMP C10H12N5O7P + ITP C10H11N4O14P3 <=> ADP C10H12N5O10P2 + IDP C10H11N4O11P2  (cytosol)

60. Nucleoside-triphosphatase (ITP) (NTP10), EC 3.6.1, 3.6.1.5
   H2O + ITP C10H11N4O14P3 => H+ + Phosphate + IDP C10H11N4O11P2  (cytosol)

61. Nucleoside triphosphate pyrophosphorylase (itp) (NTPP9), EC 3.6.1.-, 3.6.1.8, 3.6.1.9
   H2O + ITP C10H11N4O14P3 => IMP C10H11N4O8P + H+ + Diphosphate  (cytosol)

62. Cytosine deaminase (CSND), EC 3.5.4.1
   Cytosine + H+ + H2O => Ammonium + Uracil  (cytosol)

63. Cytidine kinase (GTP) (CYTDK2), EC 2.7.1.213, 2.7.1.48
   Cytidine + GTP C10H12N5O14P3 => H+ + CMP C9H12N3O8P + GDP C10H12N5O11P2  (cytosol)

64. Cytidylate kinase (CMP) (CYTK1), EC 2.7.4.14, 2.7.4.25
   ATP C10H12N5O13P3 + CMP C9H12N3O8P <=> ADP C10H12N5O10P2 + CDP C9H12N3O11P2  (cytosol)

65. Nucleoside-diphosphate kinase (ATP:CDP) (NDPK3), EC 2.7.4.6
   ATP C10H12N5O13P3 + CDP C9H12N3O11P2 <=> ADP C10H12N5O10P2 + CTP C9H12N3O14P3  (cytosol)

66. Nucleoside-triphosphatase (CTP) (NTP5), EC 3.6.1.15, 3.6.1.5
   CTP C9H12N3O14P3 + H2O => H+ + Phosphate + CDP C9H12N3O11P2  (cytosol)

67. Ribonucleoside-diphosphate reductase (CDP) (RNDR3), EC 1.17.4.1
   CDP C9H12N3O11P2 + Reduced thioredoxin => DCDP C9H12N3O10P2 + H2O + Oxidized thioredoxin  (cytosol)

68. Cytidylate kinase (dCMP) (CYTK2), EC 2.7.4.13, 2.7.4.14, 2.7.4.25
   ATP C10H12N5O13P3 + DCMP C9H12N3O7P <=> ADP C10H12N5O10P2 + DCDP C9H12N3O10P2  (cytosol)

69. Nucleoside-diphosphate kinase (ATP:dCDP) (NDPK7), EC 2.7.4.6
   ATP C10H12N5O13P3 + DCDP C9H12N3O10P2 <=> ADP C10H12N5O10P2 + DCTP C9H12N3O13P3  (cytosol)

70. Nucleoside triphosphate pyrophosphorylase (dctp) (NTPP3), EC 3.6.1.12, 3.6.1.65, 3.6.1.9
   DCTP C9H12N3O13P3 + H2O => H+ + Diphosphate + DCMP C9H12N3O7P  (cytosol)

71. 5'-nucleotidase (dCMP) (NTD3), EC 3.1.3.5, 3.1.3.89
   DCMP C9H12N3O7P + H2O => Deoxycytidine + Phosphate  (cytosol)

72. Nucleoside triphosphate pyrophosphorylase (ctp) (NTPP4), EC 3.6.1.65, 3.6.1.8, 3.6.1.9
   CTP C9H12N3O14P3 + H2O => H+ + Diphosphate + CMP C9H12N3O8P  (cytosol)

73. Ribonucleoside-triphosphate reductase (CTP) (flavodoxin) (RNTR3c2)
   CTP C9H12N3O14P3 + 2 Flavodoxin reduced + 2 H+ => 2 Flavodoxin semi oxidized + H2O + DCTP C9H12N3O13P3  (cytosol)

74. Gp4G hydrolase (GP4GH)
   P1,P4-Bis(5'-guanosyl) tetraphosphate + H2O => 2 H+ + 2 GDP C10H12N5O11P2  (cytosol)

75. Malonic semialdehyde reductase (MSAR), EC 1.1.1.-, 1.1.1.298
   H+ + Malonate semialdehyde + NADPH => NADP+ + 3-Hydroxypropanoate  (cytosol)

76. Nucleoside-diphosphate kinase (ATP:GDP) (NDPK1), EC 2.7.4.6
   ATP C10H12N5O13P3 + GDP C10H12N5O11P2 <=> ADP C10H12N5O10P2 + GTP C10H12N5O14P3  (cytosol)

77. Nicotinate-nucleotide adenylyltransferase (NNATr), EC 2.7.7.1, 2.7.7.18
   ATP C10H12N5O13P3 + H+ + Nicotinate D-ribonucleotide <=> Deamino-NAD+ + Diphosphate  (cytosol)

78. 5'-nucleotidase (IMP) (NTD11pp), EC 3.1.3.5, 3.1.3.99
   H2O + IMP C10H11N4O8P => Inosine + Phosphate  (periplasm)

79. 5'-nucleotidase (dIMP) (periplasm) (NTD12pp)
   DIMP C10H12N4O7P + H2O => Phosphate + Deoxyinosine  (periplasm)

80. 5'-nucleotidase (dUMP) (NTD1pp), EC 3.1.3.5, 3.1.3.89
   DUMP C9H11N2O8P + H2O => Phosphate + Deoxyuridine  (periplasm)

81. 5'-nucleotidase (UMP) (NTD2pp), EC 3.1.3.5
   H2O + UMP C9H11N2O9P => Phosphate + Uridine  (periplasm)

82. 5'-nucleotidase (CMP) (NTD4pp), EC 3.1.3.5, 3.1.3.91
   CMP C9H12N3O8P + H2O => Phosphate + Cytidine  (periplasm)

83. 5'-nucleotidase (dTMP) (NTD5pp), EC 3.1.3.35, 3.1.3.5, 3.1.3.89
   DTMP C10H13N2O8P + H2O => Thymidine C10H14N2O5 + Phosphate  (periplasm)

84. 5'-nucleotidase (dAMP) (NTD6pp), EC 3.1.3.5, 3.1.3.89
   DAMP C10H12N5O6P + H2O => Phosphate + dad-2  (periplasm)

85. 5'-nucleotidase (AMP) (NTD7), EC 3.1.3.5
   AMP C10H12N5O7P + H2O => Adenosine + Phosphate  (cytosol)

86. Adenosine deaminase (ADA), EC 3.5.4.4
   Adenosine + H+ + H2O => Inosine + Ammonium  (cytosol)

87. Adenosine kinase (ADNK1), EC 2.7.1.20, 2.7.1.74
   Adenosine + ATP C10H12N5O13P3 => ADP C10H12N5O10P2 + H+ + AMP C10H12N5O7P  (cytosol)

88. 5'-nucleotidase (AMP) (NTD7pp), EC 3.1.3.5
   AMP C10H12N5O7P + H2O => Adenosine + Phosphate  (periplasm)

89. 5'-nucleotidase (dGMP) (NTD8pp), EC 3.1.3.5, 3.1.3.89
   DGMP C10H12N5O7P + H2O => Phosphate + Deoxyguanosine  (periplasm)

90. 5'-nucleotidase (GMP) (NTD9pp), EC 3.1.3.5
   GMP C10H12N5O8P + H2O => Guanosine + Phosphate  (periplasm)

91. Nucleoside-triphosphatase (XTP) (NTP12), EC 3.6.1
   H2O + XTP => XDP + H+ + Phosphate  (cytosol)

92. Nucleoside-triphosphatase (GTP) (NTP3), EC 3.6.1.15, 3.6.1.5, 3.6.5.1
   GTP C10H12N5O14P3 + H2O => H+ + Phosphate + GDP C10H12N5O11P2  (cytosol)

93. Nucleoside-triphosphatase (GTP) (periplasm) (NTP3pp), EC 3.6.1.15, 3.6.1.5, 3.6.5.1
   GTP C10H12N5O14P3 + H2O => GDP C10H12N5O11P2 + Phosphate + H+  (periplasm)

94. Nucleoside triphosphate pyrophosphorylase (gtp) (NTPP2), EC 3.6.1.-, 3.6.1.8, 3.6.1.9
   GTP C10H12N5O14P3 + H2O => H+ + GMP C10H12N5O8P + Diphosphate  (cytosol)

95. Nucleoside triphosphate pyrophosphorylase (atp) (NTPP6), EC 3.6.1.8, 3.6.1.9
   ATP C10H12N5O13P3 + H2O => H+ + Diphosphate + AMP C10H12N5O7P  (cytosol)

96. Nucleoside triphosphate tripolyhydrolase (NTPTP2)
   GTP C10H12N5O14P3 + H2O => Guanosine + Inorganic triphosphate  (cytosol)

97. Ribonucleoside-diphosphate reductase (ADP) (RNDR1), EC 1.17.4.1
   ADP C10H12N5O10P2 + Reduced thioredoxin => H2O + Oxidized thioredoxin + DADP C10H12N5O9P2  (cytosol)

98. Deoxyadenylate kinase (DADK), EC 2.7.4.11, 2.7.4.13, 2.7.4.3
   ATP C10H12N5O13P3 + DAMP C10H12N5O6P <=> ADP C10H12N5O10P2 + DADP C10H12N5O9P2  (cytosol)

99. Nucleoside-diphosphate kinase (ATP:dADP) (NDPK8), EC 2.7.4.6
   ATP C10H12N5O13P3 + DADP C10H12N5O9P2 <=> ADP C10H12N5O10P2 + DATP C10H12N5O12P3  (cytosol)

100. DATP amine hydrolysis (spontaneous) (DATPHs)
   DATP C10H12N5O12P3 + H+ + H2O => DITP(4-) + Ammonium  (cytosol)

101. Nucleoside-triphosphatase (dITP) (NTP11)
   DITP(4-) + H2O => DIDP; 2'-deoxyinosine-5'-diphosphate(3-) + H+ + Phosphate  (cytosol)

102. Nucleoside triphosphate pyrophosphorylase (datp) (NTPP5), EC 3.6.1.19, 3.6.1.9
   DATP C10H12N5O12P3 + H2O => H+ + DAMP C10H12N5O6P + Diphosphate  (cytosol)

103. 5'-nucleotidase (dAMP) (NTD6), EC 3.1.3.5, 3.1.3.89
   DAMP C10H12N5O6P + H2O => Phosphate + dad-2  (cytosol)

104. Deoxyadenosine deaminase (DADA), EC 3.5.4.4
   dad-2 + H+ + H2O => Deoxyinosine + Ammonium  (cytosol)

105. Ribonucleoside-triphosphate reductase (ATP) (flavodoxin) (RNTR1c2)
   ATP C10H12N5O13P3 + 2 Flavodoxin reduced + 2 H+ => 2 Flavodoxin semi oxidized + H2O + DATP C10H12N5O12P3  (cytosol)

106. Ribonucleoside-triphosphate reductase (GTP) (flavodoxin) (RNTR2c2)
   2 Flavodoxin reduced + GTP C10H12N5O14P3 + 2 H+ => 2 Flavodoxin semi oxidized + H2O + DGTP C10H12N5O13P3  (cytosol)

107. Nucleoside-diphosphate kinase (ATP:dGDP) (NDPK5), EC 2.7.4.6
   ATP C10H12N5O13P3 + DGDP C10H12N5O10P2 <=> ADP C10H12N5O10P2 + DGTP C10H12N5O13P3  (cytosol)

108. Nucleoside triphosphate pyrophosphorylase (dgtp) (NTPP1), EC 3.6.1.-, 3.6.1.19, 3.6.1.9
   DGTP C10H12N5O13P3 + H2O => DGMP C10H12N5O7P + H+ + Diphosphate  (cytosol)

109. Deoxyguanylate kinase (dGMP:ATP) (DGK1), EC 2.7.4.12, 2.7.4.13, 2.7.4.8
   ATP C10H12N5O13P3 + DGMP C10H12N5O7P <=> ADP C10H12N5O10P2 + DGDP C10H12N5O10P2  (cytosol)

110. 5'-nucleotidase (dGMP) (NTD8), EC 3.1.3.5, 3.1.3.89
   DGMP C10H12N5O7P + H2O => Deoxyguanosine + Phosphate  (cytosol)

111. Nucleoside triphosphate tripolyhydrolase (NTPTP1), EC 3.1.5.1
   DGTP C10H12N5O13P3 + H2O => Deoxyguanosine + Inorganic triphosphate  (cytosol)